HepG2_ecModel (SysBioChalmers/EnzymeConstrained_humanModels): Reactions with no subsystem (part 12 of 17)
Organism: an organism or community that the file does not name
5228 reactions and 2070 genes.

2791. (reversible) (arm)
   12-O-D-glucuronoside-13-hydroxyoctadec-(9Z)-enoate + UDP -> pmet_HMR_2469_REV  (cytosol)
   Genes: UGT2B10 or UGT2A3 or UGT2B7 or UGT1A1

2792. (reversible) (arm)
   5-oxo-EPE + H+ + NADPH -> pmet_HMR_2546_REV  (cytosol)
   Genes: DHRS4 or CBR1

2793. (reversible) (arm)
   5-oxo-EPE + H+ + NADPH -> pmet_HMR_2548_REV  (peroxisome)
   Genes: DHRS4 or CBR1

2794. (reversible) (arm)
   prostaglandin E3 -> pmet_HMR_2584_REV  (nucleus)
   Genes: PTGES3 or PTGES2

2795. (reversible) (arm)
   3-oxo-(6Z,9Z,12Z)-octadecatrienoyl-CoA + H+ + NADH -> pmet_HMR_3454_REV  (mitochondria)
   Genes: HSD17B10 or HADHA or HADH

2796. (reversible) (arm)
   3-oxo-(6Z,9Z,12Z)-octadecatrienoyl-CoA + CoA -> pmet_HMR_3455_REV  (mitochondria)
   Genes: HADHA or HADHB or ACAA2

2797. (reversible) (arm)
   (3Z,7Z,10Z)-hexadecatrienoyl-CoA + NADP+ -> pmet_HMR_3457_REV  (mitochondria)
   Genes: DECR1 or DECR2

2798. (reversible) (arm)
   3-oxo-(6Z,9Z,12Z)-octadecatrienoyl-CoA + H+ + NADH -> pmet_HMR_3468_REV  (peroxisome)
   Genes: EHHADH or HSD17B4

2799. (reversible) (arm)
   3-oxo-(6Z,9Z,12Z)-octadecatrienoyl-CoA + CoA -> pmet_HMR_3469_REV  (peroxisome)
   Genes: ACAA1 or MYO5B

2800. (reversible) (arm)
   (3Z,7Z,10Z)-hexadecatrienoyl-CoA + NADP+ -> pmet_HMR_3471_REV  (peroxisome)
   Genes: DECR1 or DECR2

2801. (reversible) (arm)
   5-oxo-ETE + H+ + NADPH -> pmet_HMR_0973_REV  (cytosol)
   Genes: DHRS4 or CBR1

2802. (reversible) (arm)
   5-oxo-12-HETE + H+ + NADPH -> pmet_HMR_0980_REV  (cytosol)
   Genes: DHRS4 or CBR1

2803. (reversible) (arm)
   15H-11,12-EETA -> pmet_HMR_0991_REV  (cytosol)
   Genes: CYP2D6 or CYP3A5 or CYP19A1 or CYP1A1 or CYP3A7 or CYP2S1 or CYP4F11 or CYP4F12

2804. (reversible) (arm)
   15H-11,12-EETA + H2O -> pmet_HMR_0992_REV  (cytosol)
   Genes: CYP2D6 or CYP3A5 or CYP19A1 or CYP1A1 or CYP3A7 or CYP2S1 or CYP4F11 or CYP4F12

2805. (reversible) (arm)
   15(S)-HPETE -> pmet_HMR_0993_REV  (cytosol)
   Genes: CYP2D6 or CYP3A5 or CYP19A1 or CYP1A1 or CYP3A7 or CYP2S1 or CYP4F11 or CYP4F12

2806. (reversible) (arm)
   11h-14,15-EETA + H2O -> pmet_HMR_0994_REV  (cytosol)
   Genes: CYP2D6 or CYP3A5 or CYP19A1 or CYP1A1 or CYP3A7 or CYP2S1 or CYP4F11 or CYP4F12

2807. (reversible) (arm)
   15-epi-lipoxin A4 -> pmet_HMR_1002_REV  (cytosol)
   Genes: EPHX2 or EPHX1

2808. (reversible) (arm)
   15-epi-lipoxin A4 -> pmet_HMR_1003_REV  (peroxisome)
   Genes: EPHX2 or EPHX1

2809. (reversible) (arm)
   15-epi-lipoxin A4 -> pmet_HMR_1004_REV  (endoplasmic reticulum)
   Genes: EPHX2 or EPHX1

2810. (reversible) (arm)
   15-epi-lipoxin B4 -> pmet_HMR_1006_REV  (cytosol)
   Genes: EPHX2 or EPHX1

2811. (reversible) (arm)
   15-epi-lipoxin B4 -> pmet_HMR_1007_REV  (peroxisome)
   Genes: EPHX2 or EPHX1

2812. (reversible) (arm)
   15-epi-lipoxin B4 -> pmet_HMR_1008_REV  (endoplasmic reticulum)
   Genes: EPHX2 or EPHX1

2813. (reversible) (arm)
   lipoxin B4 -> pmet_HMR_1020_REV  (cytosol)
   Genes: EPHX2 or EPHX1

2814. (reversible) (arm)
   lipoxin B4 -> pmet_HMR_1021_REV  (nucleus)
   Genes: EPHX2 or EPHX1

2815. (reversible) (arm)
   lipoxin B4 -> pmet_HMR_1022_REV  (endoplasmic reticulum)
   Genes: EPHX2 or EPHX1

2816. (reversible) (arm)
   lipoxin B4 -> pmet_HMR_1023_REV  (peroxisome)
   Genes: EPHX2 or EPHX1

2817. (reversible) (arm)
   lipoxin A4 -> pmet_HMR_1025_REV  (cytosol)
   Genes: EPHX2 or EPHX1

2818. (reversible) (arm)
   lipoxin A4 -> pmet_HMR_1026_REV  (nucleus)
   Genes: EPHX2 or EPHX1

2819. (reversible) (arm)
   lipoxin A4 -> pmet_HMR_1027_REV  (endoplasmic reticulum)
   Genes: EPHX2 or EPHX1

2820. (reversible) (arm)
   lipoxin A4 -> pmet_HMR_1028_REV  (peroxisome)
   Genes: EPHX2 or EPHX1

2821. (reversible) (arm)
   hepoxilin A3 -> pmet_HMR_1043_REV  (cytosol)
   Genes: GPX7 or PRDX6 or GPX8 or GPX4 or GPX2 or GPX3 or GPX1

2822. (reversible) (arm)
   hepoxilin A3 -> pmet_HMR_1048_REV  (peroxisome)
   Genes: GPX7 or PRDX6 or GPX8 or GPX4 or GPX2 or GPX3 or GPX1

2823. (reversible) (arm)
   hepoxilin A3 -> pmet_HMR_1049_REV  (endoplasmic reticulum)
   Genes: GPX7 or PRDX6 or GPX8 or GPX4 or GPX2 or GPX3 or GPX1

2824. (reversible) (arm)
   hepoxilin A3-c -> pmet_HMR_1050_REV  (cytosol)
   Genes: MGST1 or GSTO2 or MGST2 or GSTZ1 or GSTM1 or GSTM3 or MGST3 or GSTO1 or GSTM4 or GSTA4 or ENSG00000184674 or GSTK1 or GSTM2 or GSTA1 or GSTA2

2825. (reversible) (arm)
   hepoxilin A3-c -> pmet_HMR_1054_REV  (peroxisome)
   Genes: MGST1 or GSTO2 or MGST2 or GSTZ1 or GSTM1 or GSTM3 or MGST3 or GSTO1 or GSTM4 or GSTA4 or ENSG00000184674 or GSTK1 or GSTM2 or GSTA1 or GSTA2

2826. (reversible) (arm)
   trioxilin A3 -> pmet_HMR_1055_REV  (cytosol)
   Genes: EPHX2 or EPHX1

2827. (reversible) (arm)
   trioxilin A3 -> pmet_HMR_1057_REV  (endoplasmic reticulum)
   Genes: EPHX2 or EPHX1

2828. (reversible) (arm)
   trioxilin A3 -> pmet_HMR_1058_REV  (peroxisome)
   Genes: EPHX2 or EPHX1

2829. (reversible) (arm)
   12-hetre + NAD+ -> pmet_HMR_1074_REV  (cytosol)
   Genes: PTGR1 or HSD17B12

2830. (reversible) (arm)
   acetyl-CoA + leukotriene E4 -> pmet_HMR_1091_REV  (nucleus)
   Genes: ZDHHC6 or HHAT or LPCAT2 or NAT14 or SH3GLB1 or ZDHHC8 or PNPLA3 or NAA10 or PORCN or PLA2G15 or ZDHHC2 or YKT6 or NAT9 or NAA40 or LPCAT3 or NAA50 or NAA60 or LPGAT1 or MBOAT7 or NAT10 or ZDHHC4 or ESCO1 or NAT8 or LIPT1 or LPCAT1 or ZDHHC7 or ZDHHC5 or ZDHHC12 or ZDHHC3 or ZDHHC16 or ESCO2 or LCLAT1 or NAA20 or ZDHHC24 or ZDHHC14 or ZDHHC21 or LPCAT4 or ZDHHC13 or MBOAT4 or ZDHHC20 or ZDHHC23 or ZDHHC17 or ZDHHC9 or ZDHHC11 or ZDHHC18 or NAT6

2831. (reversible) (arm)
   15-oxo-lipoxin A4 + H+ + NADPH -> pmet_HMR_1098_REV  (cytosol)
   Genes: HSD3B7 or DHRS2 or RDH10 or CBR4 or CTBP1 or RDH13 or BDH2 or HSD11B1L or HSD11B2 or WWOX or AKR1C1 or ADH5 or AKR1B10 or HSD17B11 or AKR1C4 or HSD17B8 or AKR1B15 or RDH14

2832. (reversible) (arm)
   12-oxo-20-carboxy-LTB4 + H+ + NADPH -> pmet_HMR_1116_REV  (cytosol)
   Genes: DHRS4 or CBR1

2833. (reversible) (arm)
   12-oxo-20-carboxy-LTB4 + H+ + NADPH -> pmet_HMR_1117_REV  (endoplasmic reticulum)
   Genes: DHRS4 or CBR1

2834. (reversible) (arm)
   12-oxo-c-LTB3 -> pmet_HMR_1119_REV  (cytosol)
   Genes: MGST1 or GSTO2 or MGST2 or GSTZ1 or GSTM1 or GSTM3 or MGST3 or GSTO1 or GSTM4 or GSTA4 or ENSG00000184674 or GSTK1 or GSTM2 or GSTA1 or GSTA2

2835. (reversible) (arm)
   12-oxo-c-LTB3 -> pmet_HMR_1120_REV  (mitochondria)
   Genes: MGST1 or GSTO2 or MGST2 or GSTZ1 or GSTM1 or GSTM3 or MGST3 or GSTO1 or GSTM4 or GSTA4 or ENSG00000184674 or GSTK1 or GSTM2 or GSTA1 or GSTA2

2836. (reversible) (arm)
   12-oxo-c-LTB3 -> pmet_HMR_1121_REV  (endoplasmic reticulum)
   Genes: MGST1 or GSTO2 or MGST2 or GSTZ1 or GSTM1 or GSTM3 or MGST3 or GSTO1 or GSTM4 or GSTA4 or ENSG00000184674 or GSTK1 or GSTM2 or GSTA1 or GSTA2

2837. (reversible) (arm)
   12-oxo-c-LTB3 -> pmet_HMR_1122_REV  (peroxisome)
   Genes: MGST1 or GSTO2 or MGST2 or GSTZ1 or GSTM1 or GSTM3 or MGST3 or GSTO1 or GSTM4 or GSTA4 or ENSG00000184674 or GSTK1 or GSTM2 or GSTA1 or GSTA2

2838. (reversible) (arm)
   12-oxo-c-LTB3 + H+ + NADPH -> pmet_HMR_1123_REV  (cytosol)
   Genes: DHRS4 or CBR1

2839. (reversible) (arm)
   12-oxo-c-LTB3 + H+ + NADPH -> pmet_HMR_1124_REV  (mitochondria)
   Genes: DHRS4 or CBR1

2840. (reversible) (arm)
   12-oxo-c-LTB3 + H+ + NADPH -> pmet_HMR_1125_REV  (peroxisome)
   Genes: DHRS4 or CBR1

2841. (reversible) (arm)
   20-oxo-LTB4 + H+ + NADH -> pmet_HMR_1129_REV  (cytosol)
   Genes: ADHFE1 or ADH6 or ADH5 or ADH4

2842. (reversible) (arm)
   20-oxo-LTB4 + H+ + NADH -> pmet_HMR_1130_REV  (mitochondria)
   Genes: ADHFE1 or ADH6 or ADH5 or ADH4

2843. (reversible) (arm)
   20-oxo-LTB4 + H+ + NADH -> pmet_HMR_1131_REV  (endoplasmic reticulum)
   Genes: ADHFE1 or ADH6 or ADH5 or ADH4

2844. (reversible) (arm)
   20-oxo-LTB4 + H2O + NAD+ -> pmet_HMR_1132_REV  (cytosol)
   Genes: ALDH3A2 or ALDH2 or ALDH1B1 or ALDH9A1 or ALDH7A1

2845. (reversible) (arm)
   20-oxo-LTB4 + H2O + NAD+ -> pmet_HMR_1133_REV  (mitochondria)
   Genes: ALDH3A2 or ALDH2 or ALDH1B1 or ALDH9A1 or ALDH7A1

2846. (reversible) (arm)
   20-oxo-LTB4 + H2O + NAD+ -> pmet_HMR_1134_REV  (endoplasmic reticulum)
   Genes: ALDH3A2 or ALDH2 or ALDH1B1 or ALDH9A1 or ALDH7A1

2847. (reversible) (arm)
   6-trans-LTB4 + NADP+ -> pmet_HMR_1146_REV  (cytosol)
   Genes: DHRS4 or CBR1

2848. (reversible) (arm)
   6-trans-LTB4 + NADP+ -> pmet_HMR_1147_REV  (mitochondria)
   Genes: DHRS4 or CBR1

2849. (reversible) (arm)
   6-trans-LTB4 + NADP+ -> pmet_HMR_1148_REV  (peroxisome)
   Genes: DHRS4 or CBR1

2850. (reversible) (arm)
   6,7-dihydro-5-oxo-LTB4 + NADP+ -> pmet_HMR_1149_REV  (cytosol)
   Genes: CYP2D6 or CYP3A5 or CYP19A1 or CYP1A1 or CYP3A7 or CYP2S1 or CYP4F11 or CYP4F12

2851. (reversible) (arm)
   6,7-dihydro-5-oxo-LTB4 + NADP+ -> pmet_HMR_1150_REV  (mitochondria)
   Genes: CYP2D6 or CYP3A5 or CYP19A1 or CYP1A1 or CYP3A7 or CYP2S1 or CYP4F11 or CYP4F12

2852. (reversible) (arm)
   6,7-dihydro-5-oxo-LTB4 + NADP+ -> pmet_HMR_1151_REV  (endoplasmic reticulum)
   Genes: CYP2D6 or CYP3A5 or CYP19A1 or CYP1A1 or CYP3A7 or CYP2S1 or CYP4F11 or CYP4F12

2853. (reversible) (arm)
   6,7-dihydro-5-oxo-LTB4 + NADP+ -> pmet_HMR_1152_REV  (peroxisome)
   Genes: CYP2D6 or CYP3A5 or CYP19A1 or CYP1A1 or CYP3A7 or CYP2S1 or CYP4F11 or CYP4F12

2854. (reversible) (arm)
   6,7-dihydro-LTB4 + NADP+ -> pmet_HMR_1153_REV  (cytosol)
   Genes: CYP2D6 or CYP3A5 or CYP19A1 or CYP1A1 or CYP3A7 or CYP2S1 or CYP4F11 or CYP4F12

2855. (reversible) (arm)
   6,7-dihydro-LTB4 + NADP+ -> pmet_HMR_1154_REV  (mitochondria)
   Genes: CYP2D6 or CYP3A5 or CYP19A1 or CYP1A1 or CYP3A7 or CYP2S1 or CYP4F11 or CYP4F12

2856. (reversible) (arm)
   6,7-dihydro-LTB4 + NADP+ -> pmet_HMR_1155_REV  (endoplasmic reticulum)
   Genes: CYP2D6 or CYP3A5 or CYP19A1 or CYP1A1 or CYP3A7 or CYP2S1 or CYP4F11 or CYP4F12

2857. (reversible) (arm)
   6,7-dihydro-LTB4 + NADP+ -> pmet_HMR_1156_REV  (peroxisome)
   Genes: CYP2D6 or CYP3A5 or CYP19A1 or CYP1A1 or CYP3A7 or CYP2S1 or CYP4F11 or CYP4F12

2858. (reversible) (arm)
   6,7-dihydro-5-oxo-LTB4 + ATP + CoA -> pmet_HMR_1157_REV  (cytosol)
   Genes: ACSL4 or ACSL3 or SLC27A2 or ACSL1 or ACSL6 or ACSL5

2859. (reversible) (arm)
   6,7-dihydro-5-oxo-LTB4 + ATP + CoA -> pmet_HMR_1158_REV  (mitochondria)
   Genes: ACSL4 or ACSL3 or SLC27A2 or ACSL1 or ACSL6 or ACSL5

2860. (reversible) (arm)
   6,7-dihydro-5-oxo-LTB4 + ATP + CoA -> pmet_HMR_1159_REV  (endoplasmic reticulum)
   Genes: ACSL4 or ACSL3 or SLC27A2 or ACSL1 or ACSL6 or ACSL5

2861. (reversible) (arm)
   6,7-dihydro-5-oxo-LTB4 + ATP + CoA -> pmet_HMR_1160_REV  (peroxisome)
   Genes: ACSL4 or ACSL3 or SLC27A2 or ACSL1 or ACSL6 or ACSL5

2862. (reversible) (arm)
   6-trans-12-epi-LTB4 + NADP+ -> pmet_HMR_1190_REV  (cytosol)
   Genes: DHRS4 or CBR1

2863. (reversible) (arm)
   6-trans-12-epi-LTB4 + NADP+ -> pmet_HMR_1191_REV  (mitochondria)
   Genes: DHRS4 or CBR1

2864. (reversible) (arm)
   6-trans-12-epi-LTB4 + NADP+ -> pmet_HMR_1192_REV  (peroxisome)
   Genes: DHRS4 or CBR1

2865. (reversible) (arm)
   6,7-dihydro-5-oxo-12-epi-LTB4 + NADP+ -> pmet_HMR_1193_REV  (cytosol)
   Genes: CYP2D6 or CYP3A5 or CYP19A1 or CYP1A1 or CYP3A7 or CYP2S1 or CYP4F11 or CYP4F12

2866. (reversible) (arm)
   6,7-dihydro-5-oxo-12-epi-LTB4 + NADP+ -> pmet_HMR_1194_REV  (mitochondria)
   Genes: CYP2D6 or CYP3A5 or CYP19A1 or CYP1A1 or CYP3A7 or CYP2S1 or CYP4F11 or CYP4F12

2867. (reversible) (arm)
   6,7-dihydro-5-oxo-12-epi-LTB4 + NADP+ -> pmet_HMR_1195_REV  (endoplasmic reticulum)
   Genes: CYP2D6 or CYP3A5 or CYP19A1 or CYP1A1 or CYP3A7 or CYP2S1 or CYP4F11 or CYP4F12

2868. (reversible) (arm)
   6,7-dihydro-5-oxo-12-epi-LTB4 + NADP+ -> pmet_HMR_1196_REV  (peroxisome)
   Genes: CYP2D6 or CYP3A5 or CYP19A1 or CYP1A1 or CYP3A7 or CYP2S1 or CYP4F11 or CYP4F12

2869. (reversible) (arm)
   6,7-dihydro-5-oxo-12-epi-LTB4 + ATP + CoA -> pmet_HMR_1200_REV  (cytosol)
   Genes: ACSL4 or ACSL3 or SLC27A2 or ACSL1 or ACSL6 or ACSL5

2870. (reversible) (arm)
   6,7-dihydro-5-oxo-12-epi-LTB4 + ATP + CoA -> pmet_HMR_1201_REV  (mitochondria)
   Genes: ACSL4 or ACSL3 or SLC27A2 or ACSL1 or ACSL6 or ACSL5

2871. (reversible) (arm)
   6,7-dihydro-5-oxo-12-epi-LTB4 + ATP + CoA -> pmet_HMR_1202_REV  (endoplasmic reticulum)
   Genes: ACSL4 or ACSL3 or SLC27A2 or ACSL1 or ACSL6 or ACSL5

2872. (reversible) (arm)
   6,7-dihydro-5-oxo-12-epi-LTB4 + ATP + CoA -> pmet_HMR_1203_REV  (peroxisome)
   Genes: ACSL4 or ACSL3 or SLC27A2 or ACSL1 or ACSL6 or ACSL5

2873. (reversible) (arm)
   20-CoA-20-oxo-LTB4 + AMP + PPi -> pmet_HMR_1248_REV  (cytosol)
   Genes: ACSL4 or ACSL3 or SLC27A2 or ACSL1 or ACSL6 or ACSL5

2874. (reversible) (arm)
   20-CoA-20-oxo-LTB4 + AMP + PPi -> pmet_HMR_1249_REV  (mitochondria)
   Genes: ACSL4 or ACSL3 or SLC27A2 or ACSL1 or ACSL6 or ACSL5

2875. (reversible) (arm)
   20-CoA-20-oxo-LTB4 + AMP + PPi -> pmet_HMR_1250_REV  (endoplasmic reticulum)
   Genes: ACSL4 or ACSL3 or SLC27A2 or ACSL1 or ACSL6 or ACSL5

2876. (reversible) (arm)
   20-CoA-20-oxo-LTB4 + AMP + PPi -> pmet_HMR_1251_REV  (peroxisome)
   Genes: ACSL4 or ACSL3 or SLC27A2 or ACSL1 or ACSL6 or ACSL5

2877. (reversible) (arm)
   10,11-dihydro-LTB4 + ATP + CoA -> pmet_HMR_1263_REV  (cytosol)
   Genes: ACSL4 or ACSL3 or SLC27A2 or ACSL1 or ACSL6 or ACSL5

2878. (reversible) (arm)
   10,11-dihydro-LTB4 + ATP + CoA -> pmet_HMR_1264_REV  (mitochondria)
   Genes: ACSL4 or ACSL3 or SLC27A2 or ACSL1 or ACSL6 or ACSL5

2879. (reversible) (arm)
   10,11-dihydro-LTB4 + ATP + CoA -> pmet_HMR_1265_REV  (endoplasmic reticulum)
   Genes: ACSL4 or ACSL3 or SLC27A2 or ACSL1 or ACSL6 or ACSL5

2880. (reversible) (arm)
   10,11-dihydro-LTB4 + ATP + CoA -> pmet_HMR_1266_REV  (peroxisome)
   Genes: ACSL4 or ACSL3 or SLC27A2 or ACSL1 or ACSL6 or ACSL5

2881. (reversible) (arm)
   10,11-dihydro-12-oxo-LTB4 + H+ + NADPH -> pmet_HMR_1280_REV  (cytosol)
   Genes: DHRS4 or CBR1

2882. (reversible) (arm)
   10,11-dihydro-12-oxo-LTB4 + H+ + NADPH -> pmet_HMR_1281_REV  (mitochondria)
   Genes: DHRS4 or CBR1

2883. (reversible) (arm)
   10,11-dihydro-12-oxo-LTB4 + H+ + NADPH -> pmet_HMR_1282_REV  (peroxisome)
   Genes: DHRS4 or CBR1

2884. (reversible) (arm)
   20-COOH-LTE4 + ATP + CoA -> pmet_HMR_1290_REV  (peroxisome)
   Genes: ACSL4 or ACSL3 or SLC27A2 or ACSL1 or ACSL6 or ACSL5

2885. (reversible) (arm)
   H2O + omega-COOH-dinor-LTE4-CoA -> pmet_HMR_1295_REV  (peroxisome)
   Genes: ACOT7 or ACOT2 or ACOT1

2886. (reversible) (arm)
   18-COOH-(16E)-dinor-LTE5-CoA + 6 H+ + NADPH -> pmet_HMR_1297_REV  (peroxisome)
   Genes: DECR1 or DECR2

2887. (reversible) (arm)
   18-COOH-(15E)-dinor-LTE4-CoA -> pmet_HMR_1298_REV  (peroxisome)
   Genes: EHHADH or ECI1 or ECI2

2888. (reversible) (arm)
   glutamate + LTD4 -> pmet_HMR_8548_REV  (endoplasmic reticulum)
   Genes: GGT5 or GGT1 or GGT7

2889. (reversible) (arm)
   prostaglandin H2 -> pmet_HMR_8560_REV  (endoplasmic reticulum)
   Genes: PTGES3 or PTGES2

2890. (reversible) (arm)
   CoA + O-butanoylcarnitine -> pmet_HMR_0159_REV  (cytosol)
   Genes: CPT1A or CPT1B

2891. (reversible) (arm)
   L-carnitine + propanoyl-CoA -> pmet_HMR_2594_REV  (cytosol)
   Genes: CPT1A or CPT1B

2892. (reversible) (arm)
   L-carnitine + malonyl-CoA -> pmet_HMR_2599_REV  (cytosol)
   Genes: CPT1A or CPT1B

2893. (reversible) (arm)
   lauroyl-CoA + L-carnitine -> pmet_HMR_2602_REV  (cytosol)
   Genes: CPT1A or CPT1B

2894. (reversible) (arm)
   L-carnitine + tridecanoyl-CoA -> pmet_HMR_2605_REV  (cytosol)
   Genes: CPT1A or CPT1B

2895. (reversible) (arm)
   L-carnitine + myristoyl-CoA -> pmet_HMR_2608_REV  (cytosol)
   Genes: CPT1A or CPT1B

2896. (reversible) (arm)
   CoA + tetradecenoylcarnitine(5) -> pmet_HMR_2611_REV  (cytosol)
   Genes: CPT1A or CPT1B

2897. (reversible) (arm)
   CoA + tetradecenoylcarnitine(7) -> pmet_HMR_2614_REV  (cytosol)
   Genes: CPT1A or CPT1B

2898. (reversible) (arm)
   CoA + tetradecenoylcarnitine(9) -> pmet_HMR_2620_REV  (cytosol)
   Genes: CPT1A or CPT1B

2899. (reversible) (arm)
   L-carnitine + pentadecanoyl-CoA -> pmet_HMR_2623_REV  (cytosol)
   Genes: CPT1A or CPT1B

2900. (reversible) (arm)
   L-carnitine + palmitoyl-CoA -> pmet_HMR_2626_REV  (cytosol)
   Genes: CPT1A or CPT1B

2901. (reversible) (arm)
   CoA + hexadecenoylcarnitine(9) -> pmet_HMR_2633_REV  (cytosol)
   Genes: CPT1A or CPT1B

2902. (reversible) (arm)
   L-carnitine + palmitoleoyl-CoA -> pmet_HMR_2636_REV  (cytosol)
   Genes: CPT1A or CPT1B

2903. (reversible) (arm)
   heptadecanoyl-CoA + L-carnitine -> pmet_HMR_2642_REV  (cytosol)
   Genes: CPT1A or CPT1B

2904. (reversible) (arm)
   CoA + heptadecenoylcarnitine(7) -> pmet_HMR_2648_REV  (cytosol)
   Genes: CPT1A or CPT1B

2905. (reversible) (arm)
   CoA + heptadecenoylcarnitine(8) -> pmet_HMR_2651_REV  (cytosol)
   Genes: CPT1A or CPT1B

2906. (reversible) (arm)
   L-carnitine + stearoyl-CoA -> pmet_HMR_2654_REV  (cytosol)
   Genes: CPT1A or CPT1B

2907. (reversible) (arm)
   CoA + octadecenoylcarnitine(5) -> pmet_HMR_2657_REV  (cytosol)
   Genes: CPT1A or CPT1B

2908. (reversible) (arm)
   cis-vaccenoyl-CoA + L-carnitine -> pmet_HMR_2660_REV  (cytosol)
   Genes: CPT1A or CPT1B

2909. (reversible) (arm)
   L-carnitine + oleoyl-CoA -> pmet_HMR_2663_REV  (cytosol)
   Genes: CPT1A or CPT1B

2910. (reversible) (arm)
   (9E)-octadecenoylcarnitine + CoA -> pmet_HMR_2666_REV  (cytosol)
   Genes: CPT1A or CPT1B

2911. (reversible) (arm)
   CoA + octadecenoylcarnitine(11) -> pmet_HMR_2669_REV  (cytosol)
   Genes: CPT1A or CPT1B

2912. (reversible) (arm)
   (6Z,9Z)-octadecadienoylcarnitine + CoA -> pmet_HMR_2672_REV  (cytosol)
   Genes: CPT1A or CPT1B

2913. (reversible) (arm)
   L-carnitine + nonadecanoyl-CoA -> pmet_HMR_2675_REV  (cytosol)
   Genes: CPT1A or CPT1B

2914. (reversible) (arm)
   eicosanoyl-CoA + L-carnitine -> pmet_HMR_2678_REV  (cytosol)
   Genes: CPT1A or CPT1B

2915. (reversible) (arm)
   CoA + eicosenoylcarnitine(7) -> pmet_HMR_2681_REV  (cytosol)
   Genes: CPT1A or CPT1B

2916. (reversible) (arm)
   CoA + eicosenoylcarnitine(9) -> pmet_HMR_2684_REV  (cytosol)
   Genes: CPT1A or CPT1B

2917. (reversible) (arm)
   CoA + eicosenoylcarnitine(11) -> pmet_HMR_2687_REV  (cytosol)
   Genes: CPT1A or CPT1B

2918. (reversible) (arm)
   (8Z,11Z)-eicosadienoylcarnitine + CoA -> pmet_HMR_2690_REV  (cytosol)
   Genes: CPT1A or CPT1B

2919. (reversible) (arm)
   (5Z,8Z,11Z)-eicosatrienoylcarnitine + CoA -> pmet_HMR_2693_REV  (cytosol)
   Genes: CPT1A or CPT1B

2920. (reversible) (arm)
   heneicosanoyl-CoA + L-carnitine -> pmet_HMR_2699_REV  (cytosol)
   Genes: CPT1A or CPT1B

2921. (reversible) (arm)
   docosanoyl-CoA + L-carnitine -> pmet_HMR_2702_REV  (cytosol)
   Genes: CPT1A or CPT1B

2922. (reversible) (arm)
   CoA + docosenoylcarnitine -> pmet_HMR_2705_REV  (cytosol)
   Genes: CPT1A or CPT1B

2923. (reversible) (arm)
   CoA + docosenoylcarnitine(11) -> pmet_HMR_2708_REV  (cytosol)
   Genes: CPT1A or CPT1B

2924. (reversible) (arm)
   L-carnitine + linolenoyl-CoA -> pmet_HMR_2711_REV  (cytosol)
   Genes: CPT1A or CPT1B

2925. (reversible) (arm)
   (6Z,9Z,12Z,15Z)-octadecatetraenoylcarnitine + CoA -> pmet_HMR_2714_REV  (cytosol)
   Genes: CPT1A or CPT1B

2926. (reversible) (arm)
   (8Z,11Z,14Z,17Z)-eicosatetraenoylcarnitine + CoA -> pmet_HMR_2717_REV  (cytosol)
   Genes: CPT1A or CPT1B

2927. (reversible) (arm)
   (5Z,8Z,11Z,14Z,17Z)-eicosapentaenoylcarnitine + CoA -> pmet_HMR_2720_REV  (cytosol)
   Genes: CPT1A or CPT1B

2928. (reversible) (arm)
   (7Z,10Z,13Z,16Z,19Z)-docosapentaenoylcarnitine + CoA -> pmet_HMR_2726_REV  (cytosol)
   Genes: CPT1A or CPT1B

2929. (reversible) (arm)
   CoA + docosahexaenoylcarnitine -> pmet_HMR_2730_REV  (cytosol)
   Genes: CPT1A or CPT1B

2930. (reversible) (arm)
   (11Z,14Z,17Z)-eicosatrienoylcarnitine + CoA -> pmet_HMR_2733_REV  (cytosol)
   Genes: CPT1A or CPT1B

2931. (reversible) (arm)
   13,16,19-docosatrienoylcarnitine + CoA -> pmet_HMR_2736_REV  (cytosol)
   Genes: CPT1A or CPT1B

2932. (reversible) (arm)
   10,13,16,19-docosatetraenoylcarnitine + CoA -> pmet_HMR_2739_REV  (cytosol)
   Genes: CPT1A or CPT1B

2933. (reversible) (arm)
   L-carnitine + linoleoyl-CoA -> pmet_HMR_2742_REV  (cytosol)
   Genes: CPT1A or CPT1B

2934. (reversible) (arm)
   gamma-linolenoyl-CoA + L-carnitine -> pmet_HMR_2746_REV  (cytosol)
   Genes: CPT1A or CPT1B

2935. (reversible) (arm)
   dihomo-gamma-linolenoyl-CoA + L-carnitine -> pmet_HMR_2752_REV  (cytosol)
   Genes: CPT1A or CPT1B

2936. (reversible) (arm)
   arachidonyl-CoA + L-carnitine -> pmet_HMR_2755_REV  (cytosol)
   Genes: CPT1A or CPT1B

2937. (reversible) (arm)
   CoA + ocosatetraenoylcarnitine -> pmet_HMR_2759_REV  (cytosol)
   Genes: CPT1A or CPT1B

2938. (reversible) (arm)
   (4Z,7Z,10Z,13Z,16Z)-docosapentaenoylcarnitine + CoA -> pmet_HMR_2762_REV  (cytosol)
   Genes: CPT1A or CPT1B

2939. (reversible) (arm)
   CoA + eicosadienoylcarnitine -> pmet_HMR_2768_REV  (cytosol)
   Genes: CPT1A or CPT1B

2940. (reversible) (arm)
   (13Z,16Z)-docosadienoylcarnitine + CoA -> pmet_HMR_2771_REV  (cytosol)
   Genes: CPT1A or CPT1B

2941. (reversible) (arm)
   10,13,16-docosatrienoylcarnitine + CoA -> pmet_HMR_2774_REV  (cytosol)
   Genes: CPT1A or CPT1B

2942. (reversible) (arm)
   12,15,18,21-tetracosatetraenoylcarnitine + CoA -> pmet_HMR_2877_REV  (cytosol)
   Genes: CPT1A or CPT1B

2943. (reversible) (arm)
   L-carnitine + octanoyl-CoA -> pmet_HMR_3032_REV  (cytosol)
   Genes: CPT1A or CPT1B

2944. (reversible) (arm)
   butyryl-CoA + L-carnitine -> pmet_HMR_0161_REV  (mitochondria)
   Genes: CRAT or CPT2

2945. (reversible) (arm)
   acetyl-CoA + L-carnitine -> pmet_HMR_2593_REV  (mitochondria)
   Genes: CRAT or CPT2

2946. (reversible) (arm)
   L-carnitine + propanoyl-CoA -> pmet_HMR_2598_REV  (mitochondria)
   Genes: CRAT or CPT2

2947. (reversible) (arm)
   L-carnitine + malonyl-CoA -> pmet_HMR_2601_REV  (mitochondria)
   Genes: CRAT or CPT2

2948. (reversible) (arm)
   lauroyl-CoA + L-carnitine -> pmet_HMR_2604_REV  (mitochondria)
   Genes: CRAT or CPT2

2949. (reversible) (arm)
   L-carnitine + tridecanoyl-CoA -> pmet_HMR_2607_REV  (mitochondria)
   Genes: CRAT or CPT2

2950. (reversible) (arm)
   L-carnitine + myristoyl-CoA -> pmet_HMR_2610_REV  (mitochondria)
   Genes: CRAT or CPT2

2951. (reversible) (arm)
   CoA + tetradecenoylcarnitine(5) -> pmet_HMR_2613_REV  (mitochondria)
   Genes: CRAT or CPT2

2952. (reversible) (arm)
   CoA + tetradecenoylcarnitine(7) -> pmet_HMR_2618_REV  (mitochondria)
   Genes: CRAT or CPT2

2953. (reversible) (arm)
   CoA + tetradecenoylcarnitine(9) -> pmet_HMR_2622_REV  (mitochondria)
   Genes: CRAT or CPT2

2954. (reversible) (arm)
   L-carnitine + pentadecanoyl-CoA -> pmet_HMR_2625_REV  (mitochondria)
   Genes: CRAT or CPT2

2955. (reversible) (arm)
   L-carnitine + palmitoyl-CoA -> pmet_HMR_2630_REV  (mitochondria)
   Genes: CRAT or CPT2

2956. (reversible) (arm)
   CoA + hexadecenoylcarnitine(9) -> pmet_HMR_2635_REV  (mitochondria)
   Genes: CRAT or CPT2

2957. (reversible) (arm)
   L-carnitine + palmitoleoyl-CoA -> pmet_HMR_2640_REV  (mitochondria)
   Genes: CRAT or CPT2

2958. (reversible) (arm)
   heptadecanoyl-CoA + L-carnitine -> pmet_HMR_2646_REV  (mitochondria)
   Genes: CRAT or CPT2

2959. (reversible) (arm)
   CoA + heptadecenoylcarnitine(7) -> pmet_HMR_2650_REV  (mitochondria)
   Genes: CRAT or CPT2

2960. (reversible) (arm)
   CoA + heptadecenoylcarnitine(8) -> pmet_HMR_2653_REV  (mitochondria)
   Genes: CRAT or CPT2

2961. (reversible) (arm)
   L-carnitine + stearoyl-CoA -> pmet_HMR_2656_REV  (mitochondria)
   Genes: CRAT or CPT2

2962. (reversible) (arm)
   CoA + octadecenoylcarnitine(5) -> pmet_HMR_2659_REV  (mitochondria)
   Genes: CRAT or CPT2

2963. (reversible) (arm)
   cis-vaccenoyl-CoA + L-carnitine -> pmet_HMR_2662_REV  (mitochondria)
   Genes: CRAT or CPT2

2964. (reversible) (arm)
   L-carnitine + oleoyl-CoA -> pmet_HMR_2665_REV  (mitochondria)
   Genes: CRAT or CPT2

2965. (reversible) (arm)
   (9E)-octadecenoylcarnitine + CoA -> pmet_HMR_2668_REV  (mitochondria)
   Genes: CRAT or CPT2

2966. (reversible) (arm)
   CoA + octadecenoylcarnitine(11) -> pmet_HMR_2671_REV  (mitochondria)
   Genes: CRAT or CPT2

2967. (reversible) (arm)
   (6Z,9Z)-octadecadienoylcarnitine + CoA -> pmet_HMR_2674_REV  (mitochondria)
   Genes: CRAT or CPT2

2968. (reversible) (arm)
   L-carnitine + nonadecanoyl-CoA -> pmet_HMR_2677_REV  (mitochondria)
   Genes: CRAT or CPT2

2969. (reversible) (arm)
   eicosanoyl-CoA + L-carnitine -> pmet_HMR_2680_REV  (mitochondria)
   Genes: CRAT or CPT2

2970. (reversible) (arm)
   CoA + eicosenoylcarnitine(7) -> pmet_HMR_2683_REV  (mitochondria)
   Genes: CRAT or CPT2

2971. (reversible) (arm)
   CoA + eicosenoylcarnitine(9) -> pmet_HMR_2686_REV  (mitochondria)
   Genes: CRAT or CPT2

2972. (reversible) (arm)
   CoA + eicosenoylcarnitine(11) -> pmet_HMR_2689_REV  (mitochondria)
   Genes: CRAT or CPT2

2973. (reversible) (arm)
   (8Z,11Z)-eicosadienoylcarnitine + CoA -> pmet_HMR_2692_REV  (mitochondria)
   Genes: CRAT or CPT2

2974. (reversible) (arm)
   (5Z,8Z,11Z)-eicosatrienoylcarnitine + CoA -> pmet_HMR_2697_REV  (mitochondria)
   Genes: CRAT or CPT2

2975. (reversible) (arm)
   heneicosanoyl-CoA + L-carnitine -> pmet_HMR_2701_REV  (mitochondria)
   Genes: CRAT or CPT2

2976. (reversible) (arm)
   docosanoyl-CoA + L-carnitine -> pmet_HMR_2704_REV  (mitochondria)
   Genes: CRAT or CPT2

2977. (reversible) (arm)
   CoA + docosenoylcarnitine -> pmet_HMR_2707_REV  (mitochondria)
   Genes: CRAT or CPT2

2978. (reversible) (arm)
   CoA + docosenoylcarnitine(11) -> pmet_HMR_2710_REV  (mitochondria)
   Genes: CRAT or CPT2

2979. (reversible) (arm)
   L-carnitine + linolenoyl-CoA -> pmet_HMR_2713_REV  (mitochondria)
   Genes: CRAT or CPT2

2980. (reversible) (arm)
   (6Z,9Z,12Z,15Z)-octadecatetraenoylcarnitine + CoA -> pmet_HMR_2716_REV  (mitochondria)
   Genes: CRAT or CPT2

2981. (reversible) (arm)
   (8Z,11Z,14Z,17Z)-eicosatetraenoylcarnitine + CoA -> pmet_HMR_2719_REV  (mitochondria)
   Genes: CRAT or CPT2

2982. (reversible) (arm)
   (5Z,8Z,11Z,14Z,17Z)-eicosapentaenoylcarnitine + CoA -> pmet_HMR_2724_REV  (mitochondria)
   Genes: CRAT or CPT2

2983. (reversible) (arm)
   (7Z,10Z,13Z,16Z,19Z)-docosapentaenoylcarnitine + CoA -> pmet_HMR_2729_REV  (mitochondria)
   Genes: CRAT or CPT2

2984. (reversible) (arm)
   CoA + docosahexaenoylcarnitine -> pmet_HMR_2732_REV  (mitochondria)
   Genes: CRAT or CPT2

2985. (reversible) (arm)
   (11Z,14Z,17Z)-eicosatrienoylcarnitine + CoA -> pmet_HMR_2735_REV  (mitochondria)
   Genes: CRAT or CPT2

2986. (reversible) (arm)
   13,16,19-docosatrienoylcarnitine + CoA -> pmet_HMR_2738_REV  (mitochondria)
   Genes: CRAT or CPT2

2987. (reversible) (arm)
   10,13,16,19-docosatetraenoylcarnitine + CoA -> pmet_HMR_2741_REV  (mitochondria)
   Genes: CRAT or CPT2

2988. (reversible) (arm)
   gamma-linolenoyl-CoA + L-carnitine -> pmet_HMR_2750_REV  (mitochondria)
   Genes: CRAT or CPT2

2989. (reversible) (arm)
   dihomo-gamma-linolenoyl-CoA + L-carnitine -> pmet_HMR_2754_REV  (mitochondria)
   Genes: CRAT or CPT2

2990. (reversible) (arm)
   arachidonyl-CoA + L-carnitine -> pmet_HMR_2758_REV  (mitochondria)
   Genes: CRAT or CPT2

2991. (reversible) (arm)
   CoA + ocosatetraenoylcarnitine -> pmet_HMR_2761_REV  (mitochondria)
   Genes: CRAT or CPT2

2992. (reversible) (arm)
   (4Z,7Z,10Z,13Z,16Z)-docosapentaenoylcarnitine + CoA -> pmet_HMR_2766_REV  (mitochondria)
   Genes: CRAT or CPT2

2993. (reversible) (arm)
   CoA + eicosadienoylcarnitine -> pmet_HMR_2770_REV  (mitochondria)
   Genes: CRAT or CPT2

2994. (reversible) (arm)
   (13Z,16Z)-docosadienoylcarnitine + CoA -> pmet_HMR_2773_REV  (mitochondria)
   Genes: CRAT or CPT2

2995. (reversible) (arm)
   10,13,16-docosatrienoylcarnitine + CoA -> pmet_HMR_2776_REV  (mitochondria)
   Genes: CRAT or CPT2

2996. (reversible) (arm)
   L-carnitine + malonyl-CoA -> pmet_HMR_3028_REV  (peroxisome)
   Genes: CPT1A or CPT1B

2997. (reversible) (arm)
   L-carnitine + tricosanoyl-CoA -> pmet_HMR_2906_REV  (cytosol)
   Genes: CPT1A or CPT1B

2998. (reversible) (arm)
   L-carnitine + tetracosanoyl-CoA -> pmet_HMR_2909_REV  (cytosol)
   Genes: CPT1A or CPT1B

2999. (reversible) (arm)
   (15Z)-tetracosenoylcarnitine + CoA -> pmet_HMR_2912_REV  (cytosol)
   Genes: CPT1A or CPT1B

3000. (reversible) (arm)
   hexacosanoyl-CoA + L-carnitine -> pmet_HMR_2915_REV  (cytosol)
   Genes: CPT1A or CPT1B

3001. (reversible) (arm)
   hexacosenoyl-CoA + L-carnitine -> pmet_HMR_2918_REV  (cytosol)
   Genes: CPT1A or CPT1B

3002. (reversible) (arm)
   (9Z,12Z,15Z,18Z,21Z)-tetracosapentaenoylcarnitine + CoA -> pmet_HMR_2921_REV  (cytosol)
   Genes: CPT1A or CPT1B

3003. (reversible) (arm)
   (9Z,12Z,15Z,18Z)-tetracosatetraenoylcarnitine + CoA -> pmet_HMR_2924_REV  (cytosol)
   Genes: CPT1A or CPT1B

3004. (reversible) (arm)
   (6Z,9Z,12Z,15Z,18Z)-tetracosapentaenoylcarnitine + CoA -> pmet_HMR_2927_REV  (cytosol)
   Genes: CPT1A or CPT1B

3005. (reversible) (arm)
   (6Z,9Z,12Z,15Z,18Z,21Z)-tetracosahexaenoylcarnitine + CoA -> pmet_HMR_2930_REV  (cytosol)
   Genes: CPT1A or CPT1B

3006. (reversible) (arm)
   (3Z)-dodecenoyl-CoA -> pmet_HMR_3355_REV  (peroxisome)
   Genes: EHHADH or ECI1 or ECI2

3007. (reversible) (arm)
   (5Z)-dodecenoyl-CoA -> pmet_HMR_3375_REV  (peroxisome)
   Genes: EHHADH or ECI1 or ECI2

3008. (reversible) (arm)
   (2S)-pristanoyl-CoA + AMP + PPi -> pmet_HMR_3489_REV  (peroxisome)
   Genes: ACSL4 or ACOT2 or ACSL3 or SLC27A2 or ACSL1 or ACSL6 or ACSL5

3009. (reversible) (arm)
   trans-3-decenoyl-CoA -> pmet_HMR_3323_REV  (peroxisome)
   Genes: EHHADH or ECI1 or ECI2

3010. (reversible) (arm)
   (5Z)-dodecenoyl-CoA -> pmet_HMR_3272_REV  (mitochondria)
   Genes: ECH1 or ECI1 or ECI2

3011. (reversible) (arm)
   (3Z)-dodecenoyl-CoA -> pmet_HMR_3239_REV  (mitochondria)
   Genes: ECH1 or ECI1 or ECI2

3012. (reversible) (arm)
   trans-3-decenoyl-CoA -> pmet_HMR_3298_REV  (mitochondria)
   Genes: ECI1 or ECI2

3013. (reversible) (arm)
   6(R)-hydroxy-tetradeca-(2E,8Z)-dienoate + NADP+ -> pmet_HMR_1181_REV  (mitochondria)
   Genes: DECR1 or DECR2

3014. (reversible) (arm)
   8(S)-hydroxy-hexadeca-(2E,6E,10Z)-trienoate + H2O -> pmet_HMR_1219_REV  (mitochondria)
   Genes: HADHA or ECHS1

3015. (reversible) (arm)
   3-oxo-8(S)-hydroxy-hexadeca-(6E,10Z)-dienoate + H+ + NADH -> pmet_HMR_1220_REV  (mitochondria)
   Genes: HSD17B10 or HADHA or HADH

3016. (reversible) (arm)
   6(S)-hydroxy-tetradeca-(4E,8Z)-dienoate + acetyl-CoA -> pmet_HMR_1221_REV  (mitochondria)
   Genes: HADHA or HADHB or ACAA2

3017. (reversible) (arm)
   6(S)-hydroxy-tetradeca-(2E,8Z)-dienoate + NADP+ -> pmet_HMR_1222_REV  (mitochondria)
   Genes: DECR1 or DECR2

3018. (reversible) (arm)
   3alpha,7alpha,12alpha-trihydroxy-5beta-24-oxocholestanoyl-CoA + H+ + NADH -> pmet_HMR_1651_REV  (mitochondria)
   Genes: HSD17B10 or HADHA or HADH

3019. (reversible) (arm)
   5alpha-pregnane-3,20-dione + H+ + NADPH -> pmet_HMR_2003_REV  (cytosol)
   Genes: AKR1C2 or AKR1C1 or AKR1C3 or AKR1C4

3020. (reversible) (arm)
   5alpha-androstane-3,17-dione + NADP+ -> pmet_HMR_2015_REV  (endoplasmic reticulum)
   Genes: SRD5A3 or SRD5A1

3021. (reversible) (arm)
   2-hydroxyestradiol-17beta + SAM -> pmet_HMR_2044_REV  (cytosol)
   Genes: COMT or LRTOMT

3022. (reversible) (arm)
   2-methoxyestradiol-17beta + SAH -> pmet_HMR_2045_REV  (cytosol)
   Genes: COMT or LRTOMT

3023. (reversible) (arm)
   4-methoxy-17beta-estradiol + SAH -> pmet_HMR_2048_REV  (cytosol)
   Genes: COMT or LRTOMT

3024. (reversible) (arm)
   4-methoxyestrone + SAH -> pmet_HMR_2052_REV  (cytosol)
   Genes: COMT or LRTOMT

3025. (reversible) (arm)
   2-methoxyestrone + SAH -> pmet_HMR_2058_REV  (cytosol)
   Genes: COMT or LRTOMT

3026. (reversible) (arm)
   2-methoxyestrone + SAH -> pmet_HMR_2059_REV  (endoplasmic reticulum)
   Genes: COMT or LRTOMT

3027. (reversible) (arm)
   2-hydroxyestrone + SAM -> pmet_HMR_2060_REV  (cytosol)
   Genes: COMT or LRTOMT

3028. (reversible) (arm)
   estrone-2,3-quinone + GSH -> pmet_HMR_2068_REV  (cytosol)
   Genes: MGST1 or GSTO2 or MGST2 or GSTZ1 or GSTM1 or GSTM3 or MGST3 or GSTO1 or GSTM4 or GSTA4 or ENSG00000184674 or GSTK1 or GSTM2 or GSTA1 or GSTA2

3029. (reversible) (arm)
   estrone-2,3-quinone + GSH -> pmet_HMR_2069_REV  (mitochondria)
   Genes: MGST1 or GSTO2 or MGST2 or GSTZ1 or GSTM1 or GSTM3 or MGST3 or GSTO1 or GSTM4 or GSTA4 or ENSG00000184674 or GSTK1 or GSTM2 or GSTA1 or GSTA2

3030. (reversible) (arm)
   estrone-2,3-quinone + GSH -> pmet_HMR_2070_REV  (endoplasmic reticulum)
   Genes: MGST1 or GSTO2 or MGST2 or GSTZ1 or GSTM1 or GSTM3 or MGST3 or GSTO1 or GSTM4 or GSTA4 or ENSG00000184674 or GSTK1 or GSTM2 or GSTA1 or GSTA2

3031. (reversible) (arm)
   estrone-2,3-quinone + GSH -> pmet_HMR_2071_REV  (peroxisome)
   Genes: MGST1 or GSTO2 or MGST2 or GSTZ1 or GSTM1 or GSTM3 or MGST3 or GSTO1 or GSTM4 or GSTA4 or ENSG00000184674 or GSTK1 or GSTM2 or GSTA1 or GSTA2

3032. (reversible) (arm)
   estrone-2,3-quinone + GSH -> pmet_HMR_2072_REV  (cytosol)
   Genes: MGST1 or GSTO2 or MGST2 or GSTZ1 or GSTM1 or GSTM3 or MGST3 or GSTO1 or GSTM4 or GSTA4 or ENSG00000184674 or GSTK1 or GSTM2 or GSTA1 or GSTA2

3033. (reversible) (arm)
   estrone-2,3-quinone + GSH -> pmet_HMR_2073_REV  (mitochondria)
   Genes: MGST1 or GSTO2 or MGST2 or GSTZ1 or GSTM1 or GSTM3 or MGST3 or GSTO1 or GSTM4 or GSTA4 or ENSG00000184674 or GSTK1 or GSTM2 or GSTA1 or GSTA2

3034. (reversible) (arm)
   estrone-2,3-quinone + GSH -> pmet_HMR_2074_REV  (endoplasmic reticulum)
   Genes: MGST1 or GSTO2 or MGST2 or GSTZ1 or GSTM1 or GSTM3 or MGST3 or GSTO1 or GSTM4 or GSTA4 or ENSG00000184674 or GSTK1 or GSTM2 or GSTA1 or GSTA2

3035. (reversible) (arm)
   estrone-2,3-quinone + GSH -> pmet_HMR_2075_REV  (peroxisome)
   Genes: MGST1 or GSTO2 or MGST2 or GSTZ1 or GSTM1 or GSTM3 or MGST3 or GSTO1 or GSTM4 or GSTA4 or ENSG00000184674 or GSTK1 or GSTM2 or GSTA1 or GSTA2

3036. (reversible) (arm)
   estrone-3,4-quinone + GSH -> pmet_HMR_2083_REV  (cytosol)
   Genes: MGST1 or GSTO2 or MGST2 or GSTZ1 or GSTM1 or GSTM3 or MGST3 or GSTO1 or GSTM4 or GSTA4 or ENSG00000184674 or GSTK1 or GSTM2 or GSTA1 or GSTA2

3037. (reversible) (arm)
   estrone-3,4-quinone + GSH -> pmet_HMR_2084_REV  (mitochondria)
   Genes: MGST1 or GSTO2 or MGST2 or GSTZ1 or GSTM1 or GSTM3 or MGST3 or GSTO1 or GSTM4 or GSTA4 or ENSG00000184674 or GSTK1 or GSTM2 or GSTA1 or GSTA2

3038. (reversible) (arm)
   estrone-3,4-quinone + GSH -> pmet_HMR_2085_REV  (endoplasmic reticulum)
   Genes: MGST1 or GSTO2 or MGST2 or GSTZ1 or GSTM1 or GSTM3 or MGST3 or GSTO1 or GSTM4 or GSTA4 or ENSG00000184674 or GSTK1 or GSTM2 or GSTA1 or GSTA2

3039. (reversible) (arm)
   estrone-3,4-quinone + GSH -> pmet_HMR_2086_REV  (peroxisome)
   Genes: MGST1 or GSTO2 or MGST2 or GSTZ1 or GSTM1 or GSTM3 or MGST3 or GSTO1 or GSTM4 or GSTA4 or ENSG00000184674 or GSTK1 or GSTM2 or GSTA1 or GSTA2

3040. (reversible) (arm)
   4-hydroxy-17beta-estradiol-2-S-glutathione -> pmet_HMR_2095_REV  (cytosol)
   Genes: MGST1 or GSTO2 or MGST2 or GSTZ1 or GSTM1 or GSTM3 or MGST3 or GSTO1 or GSTM4 or GSTA4 or ENSG00000184674 or GSTK1 or GSTM2 or GSTA1 or GSTA2

3041. (reversible) (arm)
   4-hydroxy-17beta-estradiol-2-S-glutathione -> pmet_HMR_2096_REV  (mitochondria)
   Genes: MGST1 or GSTO2 or MGST2 or GSTZ1 or GSTM1 or GSTM3 or MGST3 or GSTO1 or GSTM4 or GSTA4 or ENSG00000184674 or GSTK1 or GSTM2 or GSTA1 or GSTA2

3042. (reversible) (arm)
   4-hydroxy-17beta-estradiol-2-S-glutathione -> pmet_HMR_2097_REV  (endoplasmic reticulum)
   Genes: MGST1 or GSTO2 or MGST2 or GSTZ1 or GSTM1 or GSTM3 or MGST3 or GSTO1 or GSTM4 or GSTA4 or ENSG00000184674 or GSTK1 or GSTM2 or GSTA1 or GSTA2

3043. (reversible) (arm)
   4-hydroxy-17beta-estradiol-2-S-glutathione -> pmet_HMR_2098_REV  (peroxisome)
   Genes: MGST1 or GSTO2 or MGST2 or GSTZ1 or GSTM1 or GSTM3 or MGST3 or GSTO1 or GSTM4 or GSTA4 or ENSG00000184674 or GSTK1 or GSTM2 or GSTA1 or GSTA2

3044. (reversible) (arm)
   2-hydroxy-17beta-estradiol-4-S-glutathione -> pmet_HMR_2106_REV  (cytosol)
   Genes: MGST1 or GSTO2 or MGST2 or GSTZ1 or GSTM1 or GSTM3 or MGST3 or GSTO1 or GSTM4 or GSTA4 or ENSG00000184674 or GSTK1 or GSTM2 or GSTA1 or GSTA2

3045. (reversible) (arm)
   2-hydroxy-17beta-estradiol-4-S-glutathione -> pmet_HMR_2107_REV  (mitochondria)
   Genes: MGST1 or GSTO2 or MGST2 or GSTZ1 or GSTM1 or GSTM3 or MGST3 or GSTO1 or GSTM4 or GSTA4 or ENSG00000184674 or GSTK1 or GSTM2 or GSTA1 or GSTA2

3046. (reversible) (arm)
   2-hydroxy-17beta-estradiol-4-S-glutathione -> pmet_HMR_2108_REV  (endoplasmic reticulum)
   Genes: MGST1 or GSTO2 or MGST2 or GSTZ1 or GSTM1 or GSTM3 or MGST3 or GSTO1 or GSTM4 or GSTA4 or ENSG00000184674 or GSTK1 or GSTM2 or GSTA1 or GSTA2